One subsystem of AGORA2 Bacillus cereus BAG6X1 2, a genome-scale metabolic model of Bacillus cereus BAG6X1 2, version 2.01: 6 reactions and 6 genes.

reaction | equation | compartment | EC | gene rule | PMID
UDP-apiose:apigenin 7-O-beta-D-glucoside 2-O-beta-D-apiofuranosyltransferase | Apigenin 7-O-beta-D-glucoside + UDP-apiose <=> Apigenin 7-O-[beta-D-apiosyl-(1->2)-beta-D-glucoside] + H+ + UDP | cytosol | - | IEQ_RS19015 | -
ATP:L-arabinose 1-phosphotransferase | L-arabinose + ATP <=> ADP + beta-L-Arabinose 1-phosphate | cytosol | - | WP_002120541.1 or IEQ_RS13335 | -
Beta-2-1 fructan degradation, extracellular | 2 H2O + Kestose (2 fru, 1 glc inulin-type fructo-oligosaccharide) => 2 D-Fructose + D-glucose | extracellular space | 3.2.1.65 | - | -
Beta-2-1 fructan degradation, extracellular | 4 H2O + Kestopentaose (4 fru, 1 glc inulin-type fructo-oligosaccharide) => 4 D-Fructose + D-glucose | extracellular space | 3.2.1.65 | - | -
Beta-2-1 fructan degradation, extracellular | 3 H2O + Kestotetraose (3 fru, 1 glc inulin-type fructo-oligosaccharide) => 3 D-Fructose + D-glucose | extracellular space | 3.2.1.65 | - | -
sucrose hydrolyzing enzyme | H2O + Sucrose => D-Fructose + D-glucose | cytosol | 3.2.1.26 | WP_002115762.1 or WP_033711980.1 or IEQ_RS17085 | -

Genes: IEQ_RS19015, WP_002120541.1, IEQ_RS13335, WP_002115762.1, WP_033711980.1, IEQ_RS17085

Subsystem: Plant polysaccharide degradation